Organism: Homo sapiens
Category: Metabolic

Description:
A triglyceride (TG, triacylglycerol, TAG, or triacylglyceride) is an ester derived from glycerol and three fatty acids. Triglycerides are the main constituents of body fat in humans and other animals, as well as vegetable fat. They are also present in the blood to enable the bidirectional transference of adipose fat and blood glucose from the liver, and are a major component of human skin oils. (Wikipedia) De novo biosynthesis of triglycerides is also known as the phosphatidic acid pathway, and it is mainly associated with the liver and adipose tissue. All membrane-localized enzymes are coloured dark green in the image. First, dihydroxyacetone phosphate (or glycerone phosphate) from glycolysis is used by the cytosolic enzyme glycerol-3-phosphate dehydrogenase [NAD(+)] to synthesize sn-glycerol 3-phosphate. Second, the mitochondrial outer membrane enzyme glycerol-3-phosphate acyltransferase esterifies an acyl-group to the sn-1 position of sn-glycerol 3-phosphate to form 1-acyl-sn-glycerol 3-phosphate (lysophosphatidic acid or LPA). The next three steps are localized to the endoplasmic reticulum membrane. The enzyme 1-acyl-sn-glycerol-3-phosphate acyltransferase converts LPA into phosphatidic acid (1,2-diacyl-sn-glycerol 3-phosphate) by esterifying an acyl-group to the sn-2 position of the glycerol backbone. Next, magnesium-dependent phosphatidate phosphatase catalyzes the conversion of phosphatidic acid into diacylglycerol. Last, the enzyme diacylglycerol O-acyltransferase synthesizes triacylglycerol from diacylglycerol and a fatty acyl-CoA.

Reactions and transport:
1. NADH + Dihydroxyacetone phosphate + Hydrogen Ion => NAD + Glycerol 3-phosphate; enzyme: Glycerol-3-phosphate dehydrogenase [NAD(+)], cytoplasmic (GPD1)
2. Isoeicosanoyl-CoA + Glycerol 3-phosphate => Coenzyme A + LPA(i-20:0/0:0); enzyme: Glycerol-3-phosphate acyltransferase 1, mitochondrial (GPAM)
3. LPA(i-20:0/0:0) + Heneicosanoyl-CoA => Coenzyme A + PA(i-20:0/21:0); enzyme: 1-acyl-sn-glycerol-3-phosphate acyltransferase alpha (AGPAT1)
4. Water + PA(i-20:0/21:0) => Phosphate + DG(i-20:0/21:0/0:0); enzyme: Phosphatidate phosphatase LPIN1 (LPIN1)
5. Isododecanoyl-CoA + DG(i-20:0/21:0/0:0) => Coenzyme A + TG(i-20:0/21:0/i-12:0); enzyme: Diacylglycerol O-acyltransferase 1 (DGAT1)

Linked pathways:
Glycolysis via Dihydroxyacetone phosphate

Proteins:
Glycerol-3-phosphate acyltransferase 1, mitochondrial (GPAM, Q9HCL2); Glycerol-3-phosphate dehydrogenase [NAD(+)], cytoplasmic (GPD1, P21695); 1-acyl-sn-glycerol-3-phosphate acyltransferase alpha (AGPAT1, Q99943); Diacylglycerol O-acyltransferase 1 (DGAT1, O75907); Phosphatidate phosphatase LPIN1 (LPIN1, Q14693)

Metabolites:
Coenzyme A; DG(i-20:0/21:0/0:0); Dihydroxyacetone phosphate; Glycerol 3-phosphate; Heneicosanoyl-CoA; Hydrogen Ion; Isododecanoyl-CoA; Isoeicosanoyl-CoA; LPA(i-20:0/0:0); NAD; NADH; PA(i-20:0/21:0); Phosphate; TG(i-20:0/21:0/i-12:0); Water

References:
PMID 18238778, PMID 21873652, PMID 16214399, PMID 8944226, PMID 24549054, PMID 7772607, PMID 14702039, PMID 17974005

Pathway: De Novo Triacylglycerol Biosynthesis TG(i-20:0/21:0/i-12:0) (SMP0040145, PW041049)